One subsystem of Model Exported from COBRA Toolbox (emilpaulitz/PCM), a genome-scale metabolic model of an organism or community that the file does not name: 18 reactions and 28 genes.

1. aspartate---prephenate aminotransferase, EC 2.6.1.78
   Oxaloacetate + L-Arogenate ⇌ L-Aspartate + Prephenate  (chloroplast)
   Genes: COBRAProtein136 [Naga_100017g28]

2. 3-deoxy-7-phosphoheptulonate synthase, EC 2.5.1.54
   Water + Phosphoenolpyruvate + D-Erythrose 4-phosphate → Orthophosphate + 2-Dehydro-3-deoxy-D-arabino-heptonate 7-phosphate  (chloroplast)
   Genes: COBRAProtein33 [Naga_100004g146]

3. 3-dehydroquinate synthase, EC 4.2.3.4
   2-Dehydro-3-deoxy-D-arabino-heptonate 7-phosphate → Orthophosphate + 3-Dehydroquinate  (chloroplast)
   Genes: COBRAProtein231 [Naga_100050g41] or COBRAProtein441 [Naga_100424g3] or COBRAProtein472 [Naga_100650g1] or COBRAProtein145 [Naga_100020g10] or COBRAProtein192 [Naga_100037g21]

4. 3-dehydroquinate dehydratase, EC 4.2.1.10
   3-Dehydroquinate → Water + 3-Dehydroshikimate  (chloroplast)
   Genes: COBRAProtein145 [Naga_100020g10]

5. quinate/shikimate dehydrogenase, EC 1.1.1.282
   Proton + Reduced nicotinamide adenine dinucleotide phosphate + 3-Dehydroshikimate → Nicotinamide adenine dinucleotide phosphate + Shikimate  (chloroplast)
   Genes: COBRAProtein145 [Naga_100020g10] or COBRAProtein427 [Naga_100331g4]

6. shikimate kinase, EC 2.7.1.71
   Adenosine 5'-triphosphate + Shikimate → Proton + Adenosine 5'-diphosphate + Shikimate 5-phosphate  (chloroplast)
   Genes: COBRAProtein319 [Naga_100108g2] or COBRAProtein145 [Naga_100020g10] or COBRAProtein451 [Naga_100486g4]

7. 3-phosphoshikimate 1-carboxyvinyltransferase, EC 2.5.1.19
   Phosphoenolpyruvate + Shikimate 5-phosphate → Orthophosphate + 5-O-(1-Carboxyvinyl)-3-phosphoshikimate  (chloroplast)
   Genes: COBRAProtein145 [Naga_100020g10] or COBRAProtein6 [Naga_100001g192]

8. Chorismate synthase, EC 4.2.3.5
   5-O-(1-Carboxyvinyl)-3-phosphoshikimate → Orthophosphate + Chorismate  (chloroplast)

9. chorismate mutase, EC 5.4.99.5
   Chorismate → Prephenate  (chloroplast)
   Genes: COBRAProtein321 [Naga_100112g11]

10. anthranilate synthase, EC 4.1.3.27
   L-Glutamine + Chorismate → L-Glutamate + Proton + Pyruvate + Anthranilate  (chloroplast)
   Genes: COBRAProtein50 [Naga_100005g35] or COBRAProtein121 [Naga_100014g9] or COBRAProtein449 [Naga_100482g5] or COBRAProtein465 [Naga_100587g1]

11. anthranilate phosphoribosyltransferase, EC 2.4.2.18
   5-Phospho-alpha-D-ribose 1-diphosphate + Anthranilate → Diphosphate + N-(5-Phospho-beta-D-ribosyl)anthranilate  (chloroplast)
   Genes: COBRAProtein296 [Naga_100092g13] or COBRAProtein289 [Naga_100086g10]

12. Phosphoribosylanthranilate isomerase, EC 5.3.1.24
   N-(5-Phospho-beta-D-ribosyl)anthranilate → 1-(2-Carboxyphenylamino)-1-deoxy-D-ribulose 5-phosphate  (chloroplast)
   Genes: COBRAProtein463 [Naga_100574g3] or COBRAProtein273 [Naga_100070g7] or COBRAProtein406 [Naga_100250g5] or COBRAProtein420 [Naga_100302g3] or COBRAProtein121 [Naga_100014g9]

13. indole-3-glycerol-phosphate synthase, EC 4.1.1.48
   Proton + 1-(2-Carboxyphenylamino)-1-deoxy-D-ribulose 5-phosphate → Water + Carbon dioxide + 1-C-(Indol-3-yl)glycerol 3-phosphate  (chloroplast)
   Genes: COBRAProtein385 [Naga_100205g4] or COBRAProtein320 [Naga_100109g9] or COBRAProtein47 [Naga_100005g27] or COBRAProtein121 [Naga_100014g9]

14. Tryptophan synthase, EC 4.2.1.20
   1-C-(Indol-3-yl)glycerol 3-phosphate → D-Glyceraldehyde 3-phosphate + Indole  (chloroplast)
   Genes: COBRAProtein357 [Naga_100155g8] or COBRAProtein364 [Naga_100161g10] or COBRAProtein381 [Naga_100200g6]

15. L-serine hydro-lyase (adding indole; L-tryptophan-forming), chloroplast, EC 4.2.1.20
   L-Serine + Indole → Water + L-Tryptophan  (chloroplast)
   Genes: COBRAProtein357 [Naga_100155g8] or COBRAProtein364 [Naga_100161g10] or COBRAProtein381 [Naga_100200g6]

16. Indole-3-glycerol phosphate synthase, EC 4.1.1.48
   1-(2-Carboxyphenylamino)-1-deoxy-D-ribulose 5-phosphate ⇌ Water + Carbon dioxide + 1-C-(Indol-3-yl)glycerol 3-phosphate  (chloroplast)

17. Arogenate dehydratase, EC 4.2.1.51
   L-Arogenate → Water + Carbon dioxide + L-Phenylalanine  (chloroplast)

18. Arogenate dehydrogenase, EC 1.3.1.43
   Nicotinamide adenine dinucleotide + L-Arogenate → Proton + Reduced nicotinamide adenine dinucleotide + Carbon dioxide + L-Tyrosine  (chloroplast)

Subsystem: Amino acid metabolism: Phenylalanine, Tyrosine and Tryptophan biosynthesis